One subsystem of blankName (saracardoso/Metabolic_Models), a genome-scale metabolic model of Homo sapiens: 106 reactions and 109 genes.

1. MAR03940, EC 1.14.16.1
   O2 + phenylalanine + tetrahydrobiopterin → dihydrobiopterin + H2O + tyrosine  (cytosol)
   Genes: PAH
   Evidence: PMID 3298976, 4074362 Closed in the default model.

2. MAR06728, EC 1.14.16.2
   O2 + tetrahydrobiopterin + tyrosine → dihydrobiopterin + H2O + L-dopa  (cytosol)
   Genes: TH Closed in the default model.

3. MAR06730, EC 2.1.1.6
   L-dopa + SAM → 3-O-methyldopa + H+ + SAH  (cytosol)
   Genes: COMT or LRRC51 or TOMT
   Evidence: PMID 12075857 Closed in the default model.

4. MAR06731, EC 4.1.1.28
   H+ + L-dopa → CO2 + dopamine  (cytosol)
   Genes: DDC Closed in the default model.

5. MAR06734
   H2O + salsolinol ⇌ acetaldehyde + dopamine  (cytosol)
   Evidence: PMID 8891913, 10556560, 8891913, 10556560, 8891913, 10556560

6. MAR06765
   3-methoxytyramine + acetaldehyde → H2O + N-methylsalsolinol  (cytosol)
   Evidence: PMID 8891913, 10556560, 8891913, 8891913, 10556560, 10556560 Closed in the default model.

7. MAR06741, EC 1.14.17.1
   ascorbate + dopamine + O2 → dehydroascorbic acid + H2O + noradrenaline  (cytosol)
   Genes: DBH Closed in the default model.

8. MAR06742
   4,6,7-trihydroxy-1,2,3,4-tetrahydroisoquinoline + H2O ⇌ formaldehyde + noradrenaline  (cytosol)
   Evidence: PMID 8891913

9. MAR06743, EC 2.1.1.28
   noradrenaline + SAM → adrenaline + H+ + SAH  (cytosol)
   Genes: PNMT

10. MAR06745, EC 1.4.3.4
   adrenaline + H2O + O2 → 3,4-dihydroxymandelaldehyde + H2O2 + methylamine  (cytosol)
   Genes: MAOB or MAOA

11. MAR06753, EC 1.2.1.5
   3,4-dihydroxymandelaldehyde + H2O + NAD+ → 3,4-dihydroxymandelate + 2 H+ + NADH  (cytosol)
   Genes: ALDH3B1 or ALDH3A1 or ALDH3B2 or ALDH1A3
   Evidence: PMID 10424772, 11958479, 3466164 Closed in the default model.

12. MAR06755, EC 2.1.1.6
   3,4-dihydroxymandelate + SAM → H+ + SAH + vanillylmandelate  (cytosol)
   Genes: COMT or LRRC51 or TOMT Closed in the default model.

13. MAR06754, EC 1.2.1.5
   3,4-dihydroxymandelaldehyde + H2O + NADP+ → 3,4-dihydroxymandelate + 2 H+ + NADPH  (cytosol)
   Genes: ALDH3B1 or ALDH3A1 or ALDH3B2 or ALDH1A3
   Evidence: PMID 11790142, 12604221

14. MAR06756, EC 1.1.1.1
   3,4-dihydroxymandelaldehyde + H+ + NADH ⇌ 3,4-dihydroxyphenylethyleneglycol + NAD+  (cytosol)
   Genes: ADHFE1 or ADH6 or ADH1A or ADH7 or ADH1B or ADH5 or ADH4 or ADH1C

15. MAR06746, EC 2.1.1.6
   adrenaline + SAM → H+ + L-metanephrine + SAH  (cytosol)
   Genes: COMT or LRRC51 or TOMT

16. MAR06747, EC 1.4.3.4
   H2O + L-metanephrine + O2 → 3-methoxy-4-hydroxyphenylglycolaldehyde + H2O2 + methylamine  (cytosol)
   Genes: MAOB or MAOA Closed in the default model.

17. MAR06748, EC 1.2.1.5
   3-methoxy-4-hydroxyphenylglycolaldehyde + H2O + NAD+ → 2 H+ + NADH + vanillylmandelate  (cytosol)
   Genes: ALDH3B1 or ALDH3A1 or ALDH3B2 or ALDH1A3
   Evidence: PMID 17379813, 18621017 Closed in the default model.

18. MAR06749, EC 1.2.1.5
   3-methoxy-4-hydroxyphenylglycolaldehyde + H2O + NADP+ → 2 H+ + NADPH + vanillylmandelate  (cytosol)
   Genes: ALDH3B1 or ALDH3A1 or ALDH3B2 or ALDH1A3
   Evidence: PMID 17379813, 18621017

19. MAR06750, EC 2.1.1.6
   noradrenaline + SAM → H+ + normetanephrine + SAH  (cytosol)
   Genes: COMT or LRRC51 or TOMT

20. MAR06751, EC 1.4.3.4
   H2O + normetanephrine + O2 → 3-methoxy-4-hydroxyphenylglycolaldehyde + H+ + H2O2 + NH3  (cytosol)
   Genes: MAOB or MAOA

21. MAR06752, EC 1.4.3.4
   H2O + noradrenaline + O2 → 3,4-dihydroxymandelaldehyde + H+ + H2O2 + NH3  (cytosol)
   Genes: MAOB or MAOA

22. MAR06758, EC 1.4.3.4, 1.4.3.6, 1.4.3.21, 1.4.3.22
   dopamine + H2O + O2 → 3,4-dihydroxyphenylacetaldehyde + H+ + H2O2 + NH3  (cytosol)
   Genes: AOC1 or MAOB or AOC3 or AOC2 or MAOA

23. MAR06760, EC 1.2.1.5
   3,4-dihydroxyphenylacetaldehyde + H2O + NAD+ → 3,4-dihydroxyphenylacetate + 2 H+ + NADH  (cytosol)
   Genes: ALDH3B1 or ALDH3A1 or ALDH3B2 or ALDH1A3 Closed in the default model.

24. MAR06762, EC 2.1.1.6
   3,4-dihydroxyphenylacetate + SAM → H+ + homovanillate + SAH  (cytosol)
   Genes: COMT or LRRC51 or TOMT

25. MAR06761, EC 1.2.1.5
   3,4-dihydroxyphenylacetaldehyde + H2O + NADP+ → 3,4-dihydroxyphenylacetate + 2 H+ + NADPH  (cytosol)
   Genes: ALDH3B1 or ALDH3A1 or ALDH3B2 or ALDH1A3

26. MAR06763, EC 2.1.1.6
   dopamine + SAM → 3-methoxytyramine + H+ + SAH  (cytosol)
   Genes: COMT or LRRC51 or TOMT

27. MAR06764, EC 1.4.3.4
   3-methoxytyramine + H2O + O2 → 3-methoxy-4-hydroxyphenylacetaldehyde + H+ + H2O2 + NH3  (cytosol)
   Genes: MAOB or MAOA Closed in the default model.

28. MAR06766, EC 1.2.1.5
   3-methoxy-4-hydroxyphenylacetaldehyde + H2O + NAD+ → 2 H+ + homovanillate + NADH  (cytosol)
   Genes: ALDH3B1 or ALDH3A1 or ALDH3B2 or ALDH1A3
   Evidence: PMID 17379813, 18621017 Closed in the default model.

29. MAR06767, EC 1.2.1.5
   3-methoxy-4-hydroxyphenylacetaldehyde + H2O + NADP+ → 2 H+ + homovanillate + NADPH  (cytosol)
   Genes: ALDH3B1 or ALDH3A1 or ALDH3B2 or ALDH1A3
   Evidence: PMID 1898068 Closed in the default model.

30. MAR06808, EC 1.11.1.7
   dopamine + H2O2 → dopamine-O-quinone + 2 H2O  (cytosol)
   Genes: PRDX6 or EPX or PXDN or PXDNL or LPO
   Evidence: PMID 9164836 Closed in the default model.

31. MAR06813, EC 1.11.1.7, 1.11.1.8, 1.11.2.2
   dopamine-O-quinone + H2O2 → dopaminochrome + H+ + 2 H2O  (cytosol)
   Genes: MPO or TPO or PRDX6 or EPX or LPO Closed in the default model.

32. MAR06817, EC 1.6.5.5
   dopaminochrome + H+ + NADPH → leukoaminochrome + NADP+  (cytosol)
   Genes: CRYZ
   Evidence: PMID 9164836 Closed in the default model.

33. MAR06729, EC 1.14.18.1
   2 H+ + O2 + tyrosine → H2O + L-dopa  (cytosol)
   Genes: TYR Closed in the default model.

34. MAR06768, EC 2.6.1.1, 2.6.1.5, 2.6.1.57
   AKG + tyrosine → 4-hydroxyphenylpyruvate + glutamate  (cytosol)
   Genes: GOT1 or GOT2 or TAT
   Evidence: PMID 15865, 3207426, 4396841, 7719646, 7999802

35. MAR06772, EC 1.13.11.27
   4-hydroxyphenylpyruvate + O2 → CO2 + homogentisate  (cytosol)
   Genes: HPD
   Evidence: PMID 2014797, 3037254, 4627454 Closed in the default model.

36. MAR06774, EC 1.13.11.5
   homogentisate + O2 → 4-maleylacetoacetate + H+  (cytosol)
   Genes: HGD
   Evidence: PMID 7705358, 9244427

37. MAR06776, EC 5.2.1.2
   4-maleylacetoacetate → fumarylacetoacetate  (cytosol)
   Genes: GSTZ1

38. MAR06778, EC 3.7.1.2
   fumarylacetoacetate + H2O → acetoacetate + fumarate + H+  (cytosol)
   Genes: FAH
   Evidence: PMID 8364576

39. MAR06782, EC 1.1.1.222, 1.1.1.237
   4-hydroxyphenylpyruvate + H+ + NADH → 4-hydroxyphenyllactate + NAD+  (cytosol)

40. MAR06783
   4-hydroxyphenyllactate → 4-coumarate + H2O  (cytosol) Closed in the default model.

41. MAR06784, EC 6.2.1.12
   4-coumarate + ATP + CoA → 4-coumaroyl-CoA + AMP + PPi  (cytosol)

42. MAR06785
   4-coumaroyl-CoA + CoA + H2O + NAD+ → 4-hydroxybenzoyl-CoA + acetyl-CoA + H+ + NADH  (cytosol)

43. MAR06786, EC 3.1.2.23
   4-hydroxybenzoyl-CoA + H2O → 4-hydroxybenzoate + CoA + H+  (cytosol)

44. MAR04222, EC 2.6.1.7
   4-hydroxy-2-quinolinecarboxylic acid + glutamate + H2O ⇌ AKG + kynurenine  (cytosol)
   Genes: AADAT or KYAT3 or KYAT1
   Evidence: PMID 10756023, 10756023

45. MAR04244, EC 2.6.1.7
   3-hydroxy-L-kynurenine + AKG → 4-(2-amino-3-hydroxyphenyl)-2,4-dioxobutanoate + glutamate  (cytosol)
   Genes: AADAT or KYAT3 or KYAT1
   Evidence: PMID 1017797 Closed in the default model.

46. MAR04245
   4-(2-amino-3-hydroxyphenyl)-2,4-dioxobutanoate → H2O + xanthurenate  (cytosol)
   Evidence: PMID 18124509, 6027578 Closed in the default model.

47. MAR04246, EC 2.6.1.7
   3-hydroxy-L-kynurenine + AKG ⇌ glutamate + H2O + xanthurenate  (cytosol)
   Genes: AADAT or KYAT3 or KYAT1
   Evidence: PMID 10559215, 8908429

48. MAR06725, EC 2.6.1.1, 2.6.1.5, 2.6.1.57
   AKG + phenylalanine → glutamate + phenylpyruvate  (cytosol)
   Genes: GOT1 or GOT2 or TAT Closed in the default model.

49. MAR06726, EC 1.13.11.27
   O2 + phenylpyruvate → 2-hydroxyphenylacetate + CO2  (cytosol)
   Genes: HPD

50. MAR04224, EC 3.7.1.3
   H2O + kynurenine → alanine + anthranilate + H+  (cytosol)
   Genes: KYNU
   Evidence: PMID 12850267, 2243296, 2732805, 377059, 501446, 6027578, 6466295

51. MAR06720
   2 H+ + kynurenine + UDP-glucuronate → 3-hydroxykynurenine-O-beta-D-glucoside + UDP  (cytosol)

52. MAR06721, EC 3.5.4.-
   3-hydroxykynurenine-O-beta-D-glucoside + NADH → 4-(2-amino-3-hydroxyphenyl)-4-oxobutanoic acid-O-glucoside + NAD+ + NH3  (cytosol)
   Evidence: PMID 10409626

53. MAR06770, EC 1.4.3.2
   H2O + O2 + tyrosine → 4-hydroxyphenylpyruvate + H+ + H2O2 + NH3  (cytosol)
   Genes: IL4I1
   Evidence: PMID 15865, 3207426, 4396841, 7719646, 7999802 Closed in the default model.

54. MAR06787, EC 4.1.1.28
   H+ + tyrosine → CO2 + tyramine  (cytosol)
   Genes: DDC

55. MAR06789, EC 1.4.3.4, 1.4.3.21
   H2O + O2 + tyramine → 4-hydroxyphenylacetaldehyde + H+ + H2O2 + NH3  (cytosol)
   Genes: AOC1 or MAOB or AOC3 or AOC2 or MAOA

56. MAR06790, EC 1.2.1.5
   4-hydroxyphenylacetaldehyde + H2O + NAD+ → 4-hydroxyphenylacetate + 2 H+ + NADH  (cytosol)
   Genes: ALDH3B1 or ALDH3A1 or ALDH3B2 or ALDH1A3 Closed in the default model.

57. MAR06791, EC 1.2.1.5
   4-hydroxyphenylacetaldehyde + H2O + NADP+ → 4-hydroxyphenylacetate + 2 H+ + NADPH  (cytosol)
   Genes: ALDH3B1 or ALDH3A1 or ALDH3B2 or ALDH1A3

58. MAR06874, EC 1.14.18.1
   O2 + tyrosine → H2O + L-dopaquinone  (cytosol)
   Genes: TYR Closed in the default model.

59. MAR06876
   2-carboxy-2,3-dihydro-5,6-dihydroxyindole + L-dopaquinone → L-dopa + L-dopachrome  (cytosol)
   Evidence: PMID 11744399 Closed in the default model.

60. MAR06888, EC 5.3.3.12
   L-dopachrome → 5,6-dihydroxyindole-2-carboxylate  (cytosol)
   Genes: DCT Closed in the default model.

61. MAR04214, EC 1.13.11.11, 1.13.11.52
   O2 + tryptophan → L-formylkynurenine  (cytosol)
   Genes: IDO1 or TDO2 or IDO2
   Evidence: PMID 10564724, 446865, 7514170 Closed in the default model.

62. MAR04216, EC 3.5.1.49, 3.5.1.9
   H2O + L-formylkynurenine → formate + H+ + kynurenine  (cytosol)
   Genes: AFMID Closed in the default model.

63. MAR04218, EC 3.7.1.3
   H2O + L-formylkynurenine → alanine + formylanthranilate + H+  (cytosol)
   Genes: KYNU
   Evidence: PMID 11354681, 162555, 17334708, 1772066 Closed in the default model.

64. MAR04219, EC 3.5.1.9
   formylanthranilate + H2O → anthranilate + formate + H+  (cytosol)
   Genes: AFMID
   Evidence: PMID 4140137, 4190298 Closed in the default model.

65. MAR04220, EC 1.14.13.9
   3-hydroxy-L-kynurenine + H2O + NADP+ → H+ + kynurenine + NADPH + O2  (cytosol)
   Genes: KMO Closed in the default model.

66. MAR04225, EC 3.7.1.3
   3-hydroxy-L-kynurenine + H2O → 3-hydroxyanthranilate + alanine  (cytosol)
   Genes: KYNU

67. MAR04231, EC 4.1.1.45
   2-amino-3-carboxymuconate semialdehyde + H+ → 2-aminomuconate semialdehyde + CO2  (cytosol)
   Genes: ACMSD
   Evidence: PMID 12140278

68. MAR04232
   2-aminomuconate semialdehyde ⇌ H+ + H2O + picolinic acid  (cytosol)
   Evidence: PMID 9291104

69. MAR04233, EC 1.2.1.32
   2-aminomuconate semialdehyde + H2O + NAD+ → 2-aminomuconate + 2 H+ + NADH  (cytosol) Closed in the default model.

70. MAR04235, EC 1.5.1.-
   2-aminomuconate + H2O + NADPH → 2-oxoadipate + NADP+ + NH3  (cytosol) Closed in the default model.

71. MAR04242, EC 1.3.8.6
   glutaryl-CoA + H+ + ubiquinone → CO2 + crotonyl-CoA + ubiquinol  (mitochondria)
   Genes: GCDH
   Evidence: PMID 3081514

72. MAR04243, EC 1.3.8.6
   FAD + glutaryl-CoA + H+ → CO2 + crotonyl-CoA + FADH2  (mitochondria)
   Genes: GCDH

73. MAR06707, EC 4.1.1.28
   H+ + tryptophan → CO2 + tryptamine  (cytosol)
   Genes: DDC

74. MAR06713, EC 1.4.3.4, 1.4.3.22
   H2O + O2 + tryptamine → H+ + H2O2 + indole-3-acetaldehyde + NH3  (cytosol)
   Genes: AOC1 or MAOB or MAOA

75. MAR06714, EC 1.2.1.3
   H2O + indole-3-acetaldehyde + NAD+ → 2 H+ + indoleacetate + NADH  (cytosol)
   Genes: ALDH3A2 or ALDH2 or ALDH1B1 or ALDH9A1 or ALDH7A1

76. MAR06716, EC 1.13.11.52
   5-hydroxy-L-tryptophan + O2 → 5-hydroxy-N-formylkynurenine  (cytosol)
   Genes: IDO1 or IDO2

77. MAR06717, EC 3.5.1.9
   5-hydroxy-N-formylkynurenine + H2O → 5-hydroxykynurenine + formate + H+  (cytosol)
   Genes: AFMID

78. MAR06718, EC 4.1.1.28
   5-hydroxykynurenine + H+ → 5-hydroxykynurenamine + CO2  (cytosol)
   Genes: DDC

79. MAR06719, EC 1.4.3.4
   5-hydroxykynurenamine + O2 → 4,6-dihydroxyquinoline + H+ + H2O2 + NH3  (cytosol)
   Genes: MAOB or MAOA

80. MAR06736, EC 2.1.1.6
   salsolinol + SAM → H+ + N-methylsalsolinol + SAH  (cytosol)
   Genes: COMT or LRRC51 or TOMT
   Evidence: PMID 10556560, 8891913, 10556560, 8891913, 10556560, 8891913, 10556560, 8891913 Closed in the default model.

81. MAR06738
   H2O + salsolinol-1-carboxylate → dopamine + pyruvate  (cytosol)
   Evidence: PMID 10556560, 10556560, 8891914, 8891914, 8891914, 10556560 Closed in the default model.

82. MAR06740, EC 4.1.1.28
   salsolinol-1-carboxylate → 1,2-dehydrosalsolinol + CO2 + 2 H+  (cytosol)
   Genes: DDC
   Evidence: PMID 10556560, 8891913, 10556560, 8891913, 10556560, 8891913, 10556560, 8891913 Closed in the default model.

83. MAR06807
   6,7-dihydroxy-1,2,3,4-tetrahydroisoquinoline + H2O → dopamine + formaldehyde  (cytosol)
   Evidence: PMID 8891913 Closed in the default model.

84. MAR06811, EC 2.5.1.18
   5-S-glutathionyl-dopamine → dopamine-O-quinone + GSH  (cytosol)
   Genes: MGST1 or GSTO2 or GSTP1 or MGST2 or GSTT2 or GSTZ1 or GSTT2B or GSTM1 or GSTM5 or GSTM3 or MGST3 or GSTO1 or HPGDS or GSTM4 or GSTA4 or GSTA3 or GSTA5 or GSTK1 or GSTM2 or GSTA1 or GSTA2
   Evidence: PMID 9164836, 10903891 Closed in the default model.

85. MAR06849, EC 1.97.1.10
   3,5-diiodo-L-thyronine + NADPH ⇌ 3-monoiodo-L-thyronine + iodide + NADP+  (endoplasmic reticulum)
   Genes: DIO2 or DIO1

86. MAR06841, EC 1.97.1.10
   3,5-diiodo-L-thyronine + iodide + NADP+ ⇌ NADPH + triiodothyronine  (endoplasmic reticulum)
   Genes: DIO2 or DIO1

87. MAR06875
   2-carboxy-2,3-dihydro-5,6-dihydroxyindole + H+ → L-dopaquinone  (cytosol)
   Evidence: PMID 11744399 Closed in the default model.

88. MAR06877
   5-S-cysteinyldopa → cysteine + L-dopaquinone  (cytosol)
   Evidence: PMID 8931873, 8819121, 8819121, 8931873, 8819121, 8931873 Closed in the default model.

89. MAR06883, EC 2.5.1.18
   5-S-glutathionyl-L-dopa → GSH + L-dopaquinone  (cytosol)
   Genes: MGST1 or GSTO2 or GSTP1 or MGST2 or GSTT2 or GSTZ1 or GSTT2B or GSTM1 or GSTM5 or GSTM3 or MGST3 or GSTO1 or HPGDS or GSTM4 or GSTA4 or GSTA3 or GSTA5 or GSTK1 or GSTM2 or GSTA1 or GSTA2
   Evidence: PMID 10903891, 10903891, 10903891, 10903891 Closed in the default model.

90. MAR07628, EC 1.11.1.7
   O2 + phenylalanine → 2-phenylacetamide + CO2 + H2O  (cytosol)
   Genes: PRDX6 or EPX or PXDN or PXDNL or LPO

91. MAR07756, EC 3.5.1.4
   2-phenylacetamide + H2O → H+ + NH3 + phenylacetate  (cytosol)
   Genes: FAAH2

92. MAR08794
   ATP + CoA + phenylacetate → AMP + phenylacetyl-CoA + PPi  (cytosol)

93. MAR08795
   glutamine + phenylacetyl-CoA → CoA + phenylacetylglutamine  (cytosol)

94. MAR08796, EC 2.3.1.13
   glycine + phenylacetyl-CoA → CoA + H+ + phenylacetylglycine  (cytosol)
   Genes: GLYAT Closed in the default model.

95. MAR08539, EC 1.14.16.1
   O2 + phenylalanine + tetrahydrobiopterin → 4alpha-hydroxytetrahydrobiopterin + tyrosine  (cytosol)
   Genes: PAH Closed in the default model.

96. MAR06826, EC 1.97.1.10, 1.97.1.11
   3,3-diiodo-L-thyronine + iodide + NADP+ → NADPH + triiodothyronine  (cytosol)
   Genes: DIO3 or DIO2 or DIO1 Closed in the default model.

97. MAR06854, EC 1.97.1.10
   iodide + NADP+ + triiodothyronine ⇌ NADPH + thyroxine  (cytosol)
   Genes: DIO2 or DIO1

98. MAR06829, EC 2.8.2.-
   3,3-diiodo-L-thyronine + PAPS → 3,3-diiodo-L-thyronine-4-O-sulfate + H+ + PAP  (cytosol)
   Genes: NDST1 or UST or CHST10 or CHST8 or SULT4A1 or CHST5 or HS6ST1 or NDST4 or CHST4 or CHST7 or HS2ST1 or CHST9 or GAL3ST2 or NDST3 or NDST2 or HS6ST2 or SULT1B1 or CHST2 or GAL3ST3 or CHST6 or HS6ST3 or GAL3ST4 or SULT1C4 or SULT1C2
   Evidence: PMID 10199779, 9463486, 8767510, 11397879, 12039030 Closed in the default model.

99. MAR06831, EC 3.1.6.2
   3,3-diiodo-L-thyronine-4-O-sulfate + H2O → 3,3-diiodo-L-thyronine + H+ + sulfate  (cytosol)
   Genes: STS
   Evidence: PMID 8767510, 2765556, 7263841, 11861502, 3988241 Closed in the default model.

100. MAR06834, EC 1.97.1.10
   3,3-diiodo-L-thyronine + iodide + NADP+ → NADPH + reverse triiodthyronine  (cytosol)
   Genes: DIO2 or DIO1 Closed in the default model.

101. MAR06838, EC 2.8.2.-
   PAPS + reverse triiodthyronine → 3,5,3-triiodothyronine-4-sulfate + H+ + PAP  (cytosol)
   Genes: SULT1B1 or SULT1C2
   Evidence: PMID 10199779, 9463486, 8767510, 11397879, 12039030 Closed in the default model.

102. MAR06839, EC 3.1.6.2
   3,5,3-triiodothyronine-4-sulfate + H2O → H+ + reverse triiodthyronine + sulfate  (cytosol)
   Genes: STS
   Evidence: PMID 3988241, 8767510, 2765556, 7263841, 11861502 Closed in the default model.

103. MAR06844, EC 2.8.2.-
   3,5-diiodo-L-thyronine + PAPS → 3,5-diiodo-L-thyronine-4-O-sulfate + H+ + PAP  (cytosol)
   Genes: SULT1B1 or SULT1C2
   Evidence: PMID 10199779, 9463486, 8767510, 11397879, 12039030 Closed in the default model.

104. MAR06845, EC 3.1.6.2
   3,5-diiodo-L-thyronine-4-O-sulfate + H2O → 3,5-diiodo-L-thyronine + H+ + sulfate  (cytosol)
   Genes: STS
   Evidence: PMID 3988241, 8767510, 2765556, 7263841, 11861502 Closed in the default model.

105. MAR06850, EC 2.8.2.-
   3-monoiodo-L-thyronine + PAPS → 3-monoiodo-L-thyronine-4-O-sulfate + H+ + PAP  (cytosol)
   Genes: SULT1B1 or SULT1C2
   Evidence: PMID 10199779, 9463486, 8767510, 11397879, 12039030 Closed in the default model.

106. MAR06851, EC 3.1.6.2
   3-monoiodo-L-thyronine-4-O-sulfate + H2O → 3-monoiodo-L-thyronine + H+ + sulfate  (cytosol)
   Genes: STS
   Evidence: PMID 3988241, 8767510, 2765556, 7263841, 11861502 Closed in the default model.

Genes: PAH, IDO1, TDO2, IDO2, AFMID, KYNU, KMO, AADAT, KYAT3, KYAT1, ACMSD, GCDH, DDC, AOC1, MAOB, MAOA, ALDH3A2, ALDH2, ALDH1B1, ALDH9A1, ALDH7A1, GOT1, GOT2, TAT, HPD, TH, TYR, COMT, LRRC51, TOMT, DBH, PNMT, ALDH3B1, ALDH3A1, ALDH3B2, ALDH1A3, ADHFE1, ADH6, ADH1A, ADH7, ADH1B, ADH5, ADH4, ADH1C, AOC3, AOC2, IL4I1, HGD, GSTZ1, FAH, PRDX6, EPX, PXDN, PXDNL, LPO, MGST1, GSTO2, GSTP1, MGST2, GSTT2, GSTT2B, GSTM1, GSTM5, GSTM3, MGST3, GSTO1, HPGDS, GSTM4, GSTA4, GSTA3, GSTA5, GSTK1, GSTM2, GSTA1, GSTA2, MPO, TPO, CRYZ, DIO3, DIO2, DIO1, NDST1, UST, CHST10, CHST8, SULT4A1, CHST5, HS6ST1, NDST4, CHST4, CHST7, HS2ST1, CHST9, GAL3ST2, NDST3, NDST2, HS6ST2, SULT1B1, CHST2, GAL3ST3, CHST6, HS6ST3, GAL3ST4, SULT1C4, SULT1C2, STS, DCT, FAAH2, GLYAT

Subsystem: Phenylalanine, tyrosine and tryptophan biosynthesis